Pantothenate and CoA biosynthesis - Candidatus Profftella armatura (Diaphorina cf. continua)
KEGG pathway parm00770
Organism: Candidatus Profftella armatura (Diaphorina cf. continua) (Prokaryotes > Bacteria > Betaproteobacteria > Profftella)
Derived from the reference map by orthology, which does not show that the pathway is active here.
Only part of this genome's gene assignments is listed here.
Class: Metabolism > Metabolism of cofactors and vitamins

## Reactions
- CoA + Apo-[acyl-carrier protein] => Acyl-carrier protein + Adenosine 3',5'-bisphosphate. CoA + Apo-[acyl-carrier protein] <=> Adenosine 3',5'-bisphosphate + Acyl-carrier protein (R01625, EC 2.7.8.7). Catalysed by enterobactin synthetase component D / holo-[acyl-carrier protein] synthase: dipB (PADco_1370).
